Streptomycin biosynthesis in Staphylococcus aureus (strain JKD6159)
Subsystem of Path2Models BMID000000142408, a genome-scale metabolic model of Staphylococcus aureus (strain JKD6159). It holds 3 reactions and 3 genes.
The model assigns no subsystems; reactions are grouped by the KEGG pathway of their KEGG reaction, so a group may be only a fragment of its pathway. Arrows are two-way because the pipeline did not curate directions.

1. ATP:D-glucose 6-phosphotransferase, EC 2.7.1.1, 2.7.1.2
   H(+) + beta-D-glucose 6-phosphate(2-) + ADP ⇌ ATP + D-glucopyranose  (intracellular)
   Genes: SAA6159_01482

2. 1D-myo-Inositol 3-phosphate phosphohydrolase, EC 3.1.3.25
   H2O + 1D-myo-inositol 3-phosphate(2-) ⇌ myo-inositol + phosphate  (intracellular)
   Genes: SAA6159_00963

3. alpha-D-Glucose 1-phosphate 1,6-phosphomutase, EC 5.4.2.2, 5.4.2.5
   beta-D-glucose 6-phosphate(2-) ⇌ alpha-D-glucose 1-phosphate(2-)  (intracellular)
   Genes: SAA6159_02385

Genes: SAA6159_01482, SAA6159_00963, SAA6159_02385